Pathway: Folate biosynthesis - Paenibacillus sp. M2
KEGG pathway pamz00790
Organism: Paenibacillus sp. M2 (Prokaryotes > Bacteria > Bacilli > Paenibacillus)
Projected from a reference pathway through KEGG orthologs, so not all of it need apply to this organism.
Only part of this genome's gene assignments is listed here.
Class: Metabolism > Metabolism of cofactors and vitamins

Reactions
7-Carboxy-7-carbaguanine => 7-Cyano-7-carbaguanine. 2 ATP + Ammonia + 7-Carboxy-7-carbaguanine <=> 2 AMP + 2 Diphosphate + 7-Cyano-7-carbaguanine (R09978, EC 6.3.4.20). Catalysed by 7-cyano-7-deazaguanine synthase: queC (ACETMN_06345).
7-Cyano-7-carbaguanine => 7-Aminomethyl-7-carbaguanine. 7-Aminomethyl-7-carbaguanine + 2 NADP+ <=> 7-Cyano-7-carbaguanine + 2 NADPH + 2 H+ (R07605, EC 1.7.1.13). Catalysed by 7-cyano-7-deazaguanine reductase: queF (ACETMN_06330).
